One subsystem of Model Exported from COBRA Toolbox (emilpaulitz/PCM), a genome-scale metabolic model of an organism or community that the file does not name: 14 reactions and 9 genes.

1. ATP:L-aspartate 4-phosphotransferase, EC 2.7.2.4
   Adenosine 5-triphosphate + Aspartate + 69.2518 prot_G00327 => Adenosine 5-diphosphate + Aspartyl-4-phosphate  (chloroplast)
   Genes: ATAre_1_1G37640
   Rhea 23776, 23777; KEGG R00480; MetaNetX MNXR96085

2. L-Aspartate-4-semialdehyde:NADP+ oxidoreductase (phosphorylating) (reversible), EC 1.2.1.11
   NADPH + H+, proton + Aspartyl-4-phosphate + 0.448197 prot_standard => NADP+ + Orthophosphate + Aspartate 4-semialdehyde  (chloroplast)
   Rhea 24284, 24285; KEGG R02291; MetaNetX MNXR96039

3. Tetrahydrodipicolinate synthase, EC 4.3.3.7
   Pyruvate + Aspartate 4-semialdehyde + 0.020126 prot_G00575 => H2O, water + H+, proton + (2S,4S)-4-Hydroxy-2,3,4,5-tetrahydrodipicolinate  (chloroplast)
   Genes: ATAre_1_2G43580
   Rhea 34171, 34172; KEGG R10147; MetaNetX MNXR113514

4. DAP aminotransferase, EC 2.6.1.83
   H2O, water + Glutamate + H+, proton + 2,3,4,5-Tetrahydrodipicolinate + 0.614254 prot_G01012 => alpha-Ketoglutarate, 2-Oxoglutarate + Diaminopimelate  (chloroplast)
   Genes: ATAre_1_4G40320
   Rhea 23988, 23989; KEGG R07613; MetaNetX MNXR97144

5. LL-2,6-diaminoheptanedioate:2-oxoglutarate aminotransferase, EC 2.6.1.83
   alpha-Ketoglutarate, 2-Oxoglutarate + Diaminopimelate + 0.614254 prot_G01012 => H2O, water + Glutamate + H+, proton + 2,3,4,5-Tetrahydrodipicolinate  (chloroplast)
   Genes: ATAre_1_4G40320
   Rhea 23988, 23989; KEGG R07613; MetaNetX MNXR97144

6. LL-2,6-diaminoheptanedioate:2-oxoglutarate aminotransferase (reversible), EC 2.6.1.83
   H2O, water + Glutamate + H+, proton + 2,3,4,5-Tetrahydrodipicolinate + 0.614254 prot_G01012 => alpha-Ketoglutarate, 2-Oxoglutarate + Diaminopimelate  (chloroplast)
   Genes: ATAre_1_4G40320
   Rhea 23988, 23989; KEGG R07613; MetaNetX MNXR97144

7. LL-2,6-Diaminoheptanedioate 2-epimerase, EC 5.1.1.7
   Diaminopimelate + 0.0703646 prot_G00934 => meso-Diaminopimelate  (chloroplast)
   Genes: ATAre_1_3G48670
   Rhea 15393, 15394; KEGG R02735; MetaNetX MNXR97143

8. DAP decarboxylase, EC 4.1.1.20
   H+, proton + meso-Diaminopimelate + 0.795421 prot_G00859 => CO2, carbon dioxide + Lysine  (chloroplast)
   Genes: ATAre_1_3G23350
   Rhea 15101, 15102; KEGG R00451; MetaNetX MNXR190874

9. DAP decarboxylase, EC 4.1.1.20
   H+, proton + meso-Diaminopimelate + 0.804402 prot_G01466 => CO2, carbon dioxide + Lysine  (chloroplast)
   Genes: ATAre_1_5G20020
   Rhea 15101, 15102; KEGG R00451; MetaNetX MNXR190874

10. LL-2,6-Diaminoheptanedioate 2-epimerase (reversible), EC 5.1.1.7
   meso-Diaminopimelate + 0.0703646 prot_G00934 => Diaminopimelate  (chloroplast)
   Genes: ATAre_1_3G48670
   Rhea 15393, 15394; KEGG R02735; MetaNetX MNXR97143

11. L-Aspartate-4-semialdehyde:NADP+ oxidoreductase (phosphorylating), EC 1.2.1.11
   NADP+ + Orthophosphate + Aspartate 4-semialdehyde + 0.448197 prot_standard => NADPH + H+, proton + Aspartyl-4-phosphate  (chloroplast)
   Rhea 24284, 24285; KEGG R02291; MetaNetX MNXR96039

12. ATP:L-aspartate 4-phosphotransferase, EC 2.7.2.4
   Adenosine 5-triphosphate + Aspartate + 42.631 prot_G00802 => Adenosine 5-diphosphate + Aspartyl-4-phosphate  (chloroplast)
   Genes: ATAre_1_3G11060
   Rhea 23776, 23777; KEGG R00480; MetaNetX MNXR96085

13. ATP:L-aspartate 4-phosphotransferase, EC 2.7.2.4
   Adenosine 5-triphosphate + Aspartate + 69.8248 prot_G00995 => Adenosine 5-diphosphate + Aspartyl-4-phosphate  (chloroplast)
   Genes: ATAre_1_4G26820
   Rhea 23776, 23777; KEGG R00480; MetaNetX MNXR96085

14. ATP:L-aspartate 4-phosphotransferase, EC 2.7.2.4
   Adenosine 5-triphosphate + Aspartate + 43.3825 prot_G01560 => Adenosine 5-diphosphate + Aspartyl-4-phosphate  (chloroplast)
   Genes: ATAre_1_5G21040
   Rhea 23776, 23777; KEGG R00480; MetaNetX MNXR96085

Subsystem: MetaCyc:L-lysine biosynthesis VI